Fructose and mannose metabolism in Bacteroides sp.
Subsystem of Bacteroides sp. 3_1_33FAA (cgj-tang/MAMBO_MCMC_run), a genome-scale metabolic model of Bacteroides sp.. It holds 4 reactions and 6 genes.
The model file names no subsystems; reactions are grouped by the subsystem or pathway that their identifiers have in BiGG, VMH, KEGG or MetaCyc, so a group may be only a fragment of its pathway.

reaction | equation | compartment | EC | gene rule | PMID
D-Fructose 1-phosphate D-glyceraldehyde-3-phosphate-lyase | D-Fructose 1-phosphate <-> Dihydroxyacetone phosphate + D-Glyceraldehyde | cytosol | 4.1.2.13 | 0000000.0.peg.4380 [g281] | -
GDP-L-fucose synthase | GDP-4-dehydro-6-deoxy-alpha-D-mannose(2-) + H+ + NADPH -> GDP-L-fucose(2-) + NADP+ | cytosol | 1.1.1.271 | 0000000.0.peg.1507 [g327] or 0000000.0.peg.420 [g328] | -
Alpha-galactosidase (EC 3.2.1.22) | H2O + mannotriose (beta-1,4) <-> D-Galactose + Melibiose | cytosol | 3.2.1.22 | 0000000.0.peg.2334 [g313] or 0000000.0.peg.2341 [g314] | -
D-sorbitol dehydrogenase (D-fructose producing) | NAD+ + D-glucitol -> D-Fructose + H+ + NADH | cytosol | 1.1.1.14 | 0000000.0.peg.1322 [g638] | -

Genes: 0000000.0.peg.4380, 0000000.0.peg.1507, 0000000.0.peg.420, 0000000.0.peg.2334, 0000000.0.peg.2341, 0000000.0.peg.1322